One subsystem of AGORA2 Bacillus subtilis subsp spizizenii TU B 10, a genome-scale metabolic model of Bacillus subtilis subsp spizizenii TU B 10, version 2.01: 14 reactions and 13 genes.

1. 2,5-dioxopentanoate:NADP+ 5-oxidoreductase, EC 1.2.1.3, 1.2.1.26
   2,5-Dioxopentanoate + H2O + NADP+ ⇌ 2-Oxoglutarate + 2 H+ + NADPH  (cytosol)
   Genes: gucD
   MetaNetX MNXR5727

2. L-arabinitol:NADP oxidoreductase, EC 1.1.1.21
   L-arabinitol + NADP+ ⇌ L-arabinose + H+ + NADPH  (cytosol)
   Genes: GYO_RS36600 or pgoN
   MetaNetX MNXR757

3. L-arabinose isomerase, EC 5.3.1.4
   L-arabinose ⇌ L-Ribulose  (cytosol)
   Genes: araA
   MetaNetX MNXR5440

4. altronate hydrolase, EC 4.2.1.7
   D-Altronate → 2-Dehydro-3-deoxy-D-gluconate + H2O  (cytosol)
   Genes: GYO_RS29035
   MetaNetX MNXR686

5. 2-dehydro-3-deoxygluconokinase, EC 2.7.1.178, 2.7.1.45
   2-Dehydro-3-deoxy-D-gluconate + ATP → 2-Dehydro-3-deoxy-D-gluconate 6-phosphate + ADP + H+  (cytosol)
   Genes: kdgK

6. glucuronate isomerase (D-glucuronate), EC 5.3.1.12
   D-glucuronate ⇌ D-Fructuronate  (cytosol)
   Genes: uxaC
   MetaNetX MNXR2849

7. Mannonate oxidoreductase, EC 1.1.1.57
   D-Mannonate + NAD+ ⇌ D-Fructuronate + H+ + NADH  (cytosol)
   Genes: GYO_RS29015
   MetaNetX MNXR3421

8. glucuronate isomerase (D-galacturonate), EC 5.3.1.12
   D-Galacturonate ⇌ D-Tagaturonate  (cytosol)
   Genes: uxaC
   MetaNetX MNXR84894

9. tagaturonate reductase, EC 1.1.1.58
   D-Altronate + NAD+ ⇌ H+ + NADH + D-Tagaturonate  (cytosol)
   Genes: GYO_RS29030
   MetaNetX MNXR4977

10. D-mannonate hydrolyase, EC 4.2.1.8
   D-Mannonate → 2-Dehydro-3-deoxy-D-gluconate + H2O  (cytosol)
   Genes: uxuA
   MetaNetX MNXR3617

11. L-ribulose-phosphate 4-epimerase, EC 5.1.3.4
   L-Ribulose 5-phosphate ⇌ D-xylulose 5-phosphate(2-)  (cytosol)
   Genes: araD
   MetaNetX MNXR4588

12. Rhamnulokinase, EC 2.7.1.5
   ATP + L-xylulose ⇌ ADP + H+ + L-Xylulose 1-phosphate  (cytosol)
   Genes: rhaB
   MetaNetX MNXR73818

13. UDPglucoseNAD+ oxidoreductase, EC 1.1.1.22
   H2O + 2 NAD+ + UDPglucose ⇌ 3 H+ + 2 NADH + UDP-D-glucuronate  (cytosol)
   MetaNetX MNXR70030

14. xylose isomerase, EC 5.3.1.5
   aldehydo-D-xylose ⇌ D-xylulose  (cytosol)
   Genes: xylA
   MetaNetX MNXR93714

Subsystem: Pentose and glucuronate interconversions